One subsystem of Aliivibrio_sp_A16_bc60_testmultiplegenomes (TheMEMOLab/SalmonMicrobialGenomeAtlas_SMGA), a genome-scale metabolic model of an organism or community that the file does not name: 152 reactions and 28 genes (part 2 of 2).

85. isohexadecanoyl-Phosphatidylglycerophosphate phosphohydrolase
   Water + Phosphatidylglycerophosphate (14-methylpentadecanoyl, iso-C16) -> Phosphatidylglycerol (14-methylpentadecanoyl, iso-C16) + hydrogenphosphate  (cytosol)
   Genes: Aliivibrio_sp._A16_bc60__testmultiplegenomes.RAST.CDS.1325 or Aliivibrio_sp._A16_bc60__testmultiplegenomes.RAST.CDS.2266

86. isoheptadecanoyl-CDPdiacylglycerolsn-glycerol-3-phosphate 3-phosphatidyltransferase
   CDP-1,2-diisoheptadecanoylglycerol (15-methyl-hexadecanoyl, iso-C17) + Glycerol 3-phosphate -> CMP + proton + Phosphatidylglycerophosphate (15-methyl-hexadecanoyl, iso-C17)  (cytosol)
   Genes: Aliivibrio_sp._A16_bc60__testmultiplegenomes.RAST.CDS.2400

87. isoheptadecanoyl-Phosphatidylglycerophosphate phosphohydrolase
   Water + Phosphatidylglycerophosphate (15-methyl-hexadecanoyl, iso-C17) -> Phosphatidylglycerol (15-methyl-hexadecanoyl, iso-C17) + hydrogenphosphate  (cytosol)
   Genes: Aliivibrio_sp._A16_bc60__testmultiplegenomes.RAST.CDS.1325 or Aliivibrio_sp._A16_bc60__testmultiplegenomes.RAST.CDS.2266

88. Lysophospholipase L1 (2-acylglycerophosphotidate, n-C18:0)
   1-octadecanoyl-sn-glycerol 3-phosphate + Water -> Glycerol 3-phosphate + proton + octadecanoate (n-C18:0)  (cytosol)
   Genes: (Aliivibrio_sp._A16_bc60__testmultiplegenomes.RAST.CDS.3079 or Aliivibrio_sp._A16_bc60__testmultiplegenomes.RAST.CDS.3039) or (Aliivibrio_sp._A16_bc60__testmultiplegenomes.RAST.CDS.1700 or Aliivibrio_sp._A16_bc60__testmultiplegenomes.RAST.CDS.523)

89. Phosphatidylserine syntase (n-C18:0), EC 2.7.8.8
   CDP-1,2-dioctadecanoylglycerol + L-serine -> CMP + proton + phosphatidylserine (dioctadecanoyl, n-C18:0)  (cytosol)
   Genes: Aliivibrio_sp._A16_bc60__testmultiplegenomes.RAST.CDS.473

90. Phosphatidylserine decarboxylase (n-C18:0), EC 4.1.1.65
   proton + phosphatidylserine (dioctadecanoyl, n-C18:0) -> Carbon dioxide + phosphatidylethanolamine (dioctadecanoyl, n-C18:0)  (cytosol)
   Genes: Aliivibrio_sp._A16_bc60__testmultiplegenomes.RAST.CDS.372

91. diacylglycerol kinase (n-C18:1)
   1,2-Diacyl-sn-glycerol (dioctadec-11-enoyl, n-C18:1) + ATP -> ADP + proton + 1,2-dioctadec-11-enoyl-sn-glycerol 3-phosphate  (cytosol)
   Genes: Aliivibrio_sp._A16_bc60__testmultiplegenomes.RAST.CDS.186

92. Glycerophosphodiester Phosphodiesterase (Glycerophosphocholine), EC 3.1.4.2, 3.1.4.46
   sn-Glycero-3-phosphocholine + Water -> Choline + Glycerol 3-phosphate + proton  (cytosol)
   Genes: Aliivibrio_sp._A16_bc60__testmultiplegenomes.RAST.CDS.2801

93. Glycerophosphodiester phosphodiesterase (Glycerophosphoserine), EC 3.1.4.46
   Glycerophosphoserine + Water -> Glycerol 3-phosphate + proton + L-serine  (cytosol)
   Genes: Aliivibrio_sp._A16_bc60__testmultiplegenomes.RAST.CDS.2801

94. anteisopentadecanoyl-CDPdiacylglycerol-serine O-phosphatidyltransferase
   CDP-1,2-dianteisopentadecanoylglycerol (12-methyl-tetradecanoyl, anteiso-C15) + L-serine -> CMP + proton + Phosphatidylserine (12-methyl-tetradecanoyl, anteiso-C15)  (cytosol)
   Genes: Aliivibrio_sp._A16_bc60__testmultiplegenomes.RAST.CDS.473

95. anteisopentadecanoyl-phosphatidylserine decarboxylase
   proton + Phosphatidylserine (12-methyl-tetradecanoyl, anteiso-C15) -> Carbon dioxide + Phosphatidylethanolamine (12-methyl-tetradecanoyl, anteiso-C15)  (cytosol)
   Genes: Aliivibrio_sp._A16_bc60__testmultiplegenomes.RAST.CDS.372

96. anteisoheptadecanoyl-CDPdiacylglycerol-serine O-phosphatidyltransferase
   CDP-1,2-dianteisoheptadecanoylglycerol (14-methyl-hexadecanoyl, anteiso-C17) + L-serine -> CMP + proton + Phosphatidylserine (14-methyl-hexadecanoyl, anteiso-C17)  (cytosol)
   Genes: Aliivibrio_sp._A16_bc60__testmultiplegenomes.RAST.CDS.473

97. anteisoheptadecanoyl-phosphatidylserine decarboxylase
   proton + Phosphatidylserine (14-methyl-hexadecanoyl, anteiso-C17) -> Carbon dioxide + Phosphatidylethanolamine (14-methyl-hexadecanoyl, anteiso-C17)  (cytosol)
   Genes: Aliivibrio_sp._A16_bc60__testmultiplegenomes.RAST.CDS.372

98. isotetradecanoyl-CDPdiacylglycerol-serine O-phosphatidyltransferase
   CDP-1,2-diisotetradecanoylglycerol (12-methyl-tridecanoyl, iso-C14) + L-serine -> CMP + proton + Phosphatidylserine (12-methyl-tridecanoyl, iso-C14)  (cytosol)
   Genes: Aliivibrio_sp._A16_bc60__testmultiplegenomes.RAST.CDS.473

99. isotetradecanoyl-phosphatidylserine decarboxylase
   proton + Phosphatidylserine (12-methyl-tridecanoyl, iso-C14) -> Carbon dioxide + Phosphatidylethanolamine (12-methyl-tridecanoyl, iso-C14)  (cytosol)
   Genes: Aliivibrio_sp._A16_bc60__testmultiplegenomes.RAST.CDS.372

100. isopentadecanoyl-CDPdiacylglycerol-serine O-phosphatidyltransferase
   CDP-1,2-diisopentadecanoylglycerol (13-methyl-tetradecanoyl, iso-C15) + L-serine -> CMP + proton + Phosphatidylserine (13-methyl-tetradecanoyl, iso-C15)  (cytosol)
   Genes: Aliivibrio_sp._A16_bc60__testmultiplegenomes.RAST.CDS.473

101. isopentadecanoyl-phosphatidylserine decarboxylase
   proton + Phosphatidylserine (13-methyl-tetradecanoyl, iso-C15) -> Carbon dioxide + Phosphatidylethanolamine (13-methyl-tetradecanoyl, iso-C15)  (cytosol)
   Genes: Aliivibrio_sp._A16_bc60__testmultiplegenomes.RAST.CDS.372

102. isohexadecanoyl-CDPdiacylglycerol-serine O-phosphatidyltransferase
   CDP-1,2-diisohexadecanoylglycerol (14-methyl-pentadecanoyl, iso-C16) + L-serine -> CMP + proton + Phosphatidylserine (14-methyl-pentadecanoyl, iso-C16)  (cytosol)
   Genes: Aliivibrio_sp._A16_bc60__testmultiplegenomes.RAST.CDS.473

103. isohexadecanoyl-phosphatidylserine decarboxylase
   proton + Phosphatidylserine (14-methyl-pentadecanoyl, iso-C16) -> Carbon dioxide + Phosphatidylethanolamine (14-methyl-pentadecanoyl, iso-C16)  (cytosol)
   Genes: Aliivibrio_sp._A16_bc60__testmultiplegenomes.RAST.CDS.372

104. isoheptadecanoyl-CDPdiacylglycerol-serine O-phosphatidyltransferase
   CDP-1,2-diisoheptadecanoylglycerol (15-methyl-hexadecanoyl, iso-C17) + L-serine -> CMP + proton + Phosphatidylserine (15-methyl-hexadecanoyl, iso-C17)  (cytosol)
   Genes: Aliivibrio_sp._A16_bc60__testmultiplegenomes.RAST.CDS.473

105. isoheptadecanoyl-phosphatidylserine decarboxylase
   proton + Phosphatidylserine (15-methyl-hexadecanoyl, iso-C17) -> Carbon dioxide + Phosphatidylethanolamine (15-methyl-hexadecanoyl, iso-C17)  (cytosol)
   Genes: Aliivibrio_sp._A16_bc60__testmultiplegenomes.RAST.CDS.372

106. anteisoheptadecanoyl-Diacylglycerol kinase
   1,2-Dianteisoheptadecanoyl-sn-glycerol + ATP -> ADP + proton + 1,2-dianteisoheptadecanoyl-sn-glycerol 3-phosphate (14-methyl-hexadecanoyl, anteiso-C17)  (cytosol)
   Genes: Aliivibrio_sp._A16_bc60__testmultiplegenomes.RAST.CDS.186

107. anteisoheptadecanoyl-phosphatidate cytidylyltransferase
   CTP + proton + 1,2-dianteisoheptadecanoyl-sn-glycerol 3-phosphate (14-methyl-hexadecanoyl, anteiso-C17) -> CDP-1,2-dianteisoheptadecanoylglycerol (14-methyl-hexadecanoyl, anteiso-C17) + Diphosphate  (cytosol)
   Genes: Aliivibrio_sp._A16_bc60__testmultiplegenomes.RAST.CDS.11

108. anteisopentadecanoyl-Diacylglycerol kinase
   1,2-Dianteisopentadecanoyl-sn-glycerol + ATP -> ADP + proton + 1,2-dianteisopentadecanoyl-sn-glycerol 3-phosphate (12-methyl-tetradecanoyl, anteiso-C15)  (cytosol)
   Genes: Aliivibrio_sp._A16_bc60__testmultiplegenomes.RAST.CDS.186

109. anteisopentadecanoyl-phosphatidate cytidylyltransferase
   CTP + proton + 1,2-dianteisopentadecanoyl-sn-glycerol 3-phosphate (12-methyl-tetradecanoyl, anteiso-C15) -> CDP-1,2-dianteisopentadecanoylglycerol (12-methyl-tetradecanoyl, anteiso-C15) + Diphosphate  (cytosol)
   Genes: Aliivibrio_sp._A16_bc60__testmultiplegenomes.RAST.CDS.11

110. isoheptadecanoyl-Diacylglycerol kinase
   1,2-Diisoheptadecanoyl-sn-glycerol + ATP -> ADP + proton + 1,2-diisoheptadecanoyl-sn-glycerol 3-phosphate (15-methyl-hexadecanoyl, iso-C17)  (cytosol)
   Genes: Aliivibrio_sp._A16_bc60__testmultiplegenomes.RAST.CDS.186

111. isoheptadecanoyl-phosphatidate cytidylyltransferase
   CTP + proton + 1,2-diisoheptadecanoyl-sn-glycerol 3-phosphate (15-methyl-hexadecanoyl, iso-C17) -> CDP-1,2-diisoheptadecanoylglycerol (15-methyl-hexadecanoyl, iso-C17) + Diphosphate  (cytosol)
   Genes: Aliivibrio_sp._A16_bc60__testmultiplegenomes.RAST.CDS.11

112. isohexadecanoyl-Diacylglycerol kinase
   1,2-Diisohexadecanoyl-sn-glycerol + ATP -> ADP + proton + 1,2-diisohexadecanoyl-sn-glycerol 3-phosphate (14-methyl-pentadecanoyl, iso-C16)  (cytosol)
   Genes: Aliivibrio_sp._A16_bc60__testmultiplegenomes.RAST.CDS.186

113. isohexadecanoyl-phosphatidate cytidylyltransferase
   CTP + proton + 1,2-diisohexadecanoyl-sn-glycerol 3-phosphate (14-methyl-pentadecanoyl, iso-C16) -> CDP-1,2-diisohexadecanoylglycerol (14-methyl-pentadecanoyl, iso-C16) + Diphosphate  (cytosol)
   Genes: Aliivibrio_sp._A16_bc60__testmultiplegenomes.RAST.CDS.11

114. isopentadecanoyl-Diacylglycerol kinase
   1,2-Diisopentadecanoyl-sn-glycerol + ATP -> ADP + proton + 1,2-diisopentadecanoyl-sn-glycerol 3-phosphate (13-methyl-tetradecanoyl, iso-C15)  (cytosol)
   Genes: Aliivibrio_sp._A16_bc60__testmultiplegenomes.RAST.CDS.186

115. isopentadecanoyl-phosphatidate cytidylyltransferase
   CTP + proton + 1,2-diisopentadecanoyl-sn-glycerol 3-phosphate (13-methyl-tetradecanoyl, iso-C15) -> CDP-1,2-diisopentadecanoylglycerol (13-methyl-tetradecanoyl, iso-C15) + Diphosphate  (cytosol)
   Genes: Aliivibrio_sp._A16_bc60__testmultiplegenomes.RAST.CDS.11

116. isotetradecanoyl-Diacylglycerol kinase
   1,2-Diisotetradecanoyl-sn-glycerol + ATP -> ADP + proton + 1,2-diisotetradecanoyl-sn-glycerol 3-phosphate (12-methyl-tridecanoyl, iso-C14)  (cytosol)
   Genes: Aliivibrio_sp._A16_bc60__testmultiplegenomes.RAST.CDS.186

117. isotetradecanoyl-phosphatidate cytidylyltransferase
   CTP + proton + 1,2-diisotetradecanoyl-sn-glycerol 3-phosphate (12-methyl-tridecanoyl, iso-C14) -> CDP-1,2-diisotetradecanoylglycerol (12-methyl-tridecanoyl, iso-C14) + Diphosphate  (cytosol)
   Genes: Aliivibrio_sp._A16_bc60__testmultiplegenomes.RAST.CDS.11

118. Lysophospholipase L1 (2-acylglycerophosphoethanolamine, n-C12:0)
   1-Acyl-sn-glycero-3-phosphoethanolamine (n-C12:0) + Water -> laurate + sn-Glycero-3-phosphoethanolamine + proton  (cytosol)
   Genes: (Aliivibrio_sp._A16_bc60__testmultiplegenomes.RAST.CDS.3079 or Aliivibrio_sp._A16_bc60__testmultiplegenomes.RAST.CDS.3039) or (Aliivibrio_sp._A16_bc60__testmultiplegenomes.RAST.CDS.1700 or Aliivibrio_sp._A16_bc60__testmultiplegenomes.RAST.CDS.523)

119. Glycerophosphodiester phosphodiesterase (Glycerophosphoethanolamine), EC 3.1.4.2, 3.1.4.46
   sn-Glycero-3-phosphoethanolamine + Water -> Ethanolamine + Glycerol 3-phosphate + proton  (cytosol)
   Genes: Aliivibrio_sp._A16_bc60__testmultiplegenomes.RAST.CDS.2801

120. Lysophospholipase L1 (2-acylglycerophosphoethanolamine, n-C14:0)
   1-Acyl-sn-glycero-3-phosphoethanolamine (n-C14:0) + Water -> sn-Glycero-3-phosphoethanolamine + proton + tetradecanoate (n-C14:0)  (cytosol)
   Genes: (Aliivibrio_sp._A16_bc60__testmultiplegenomes.RAST.CDS.3039 or Aliivibrio_sp._A16_bc60__testmultiplegenomes.RAST.CDS.3079) or (Aliivibrio_sp._A16_bc60__testmultiplegenomes.RAST.CDS.1700 or Aliivibrio_sp._A16_bc60__testmultiplegenomes.RAST.CDS.523)

121. Lysophospholipase L1 (2-acylglycerophosphoethanolamine, n-C14:1)
   1-Acyl-sn-glycero-3-phosphoethanolamine (n-C14:1) + Water -> sn-Glycero-3-phosphoethanolamine + proton + tetradecenoate (n-C14:1)  (cytosol)
   Genes: (Aliivibrio_sp._A16_bc60__testmultiplegenomes.RAST.CDS.3079 or Aliivibrio_sp._A16_bc60__testmultiplegenomes.RAST.CDS.3039) or (Aliivibrio_sp._A16_bc60__testmultiplegenomes.RAST.CDS.523 or Aliivibrio_sp._A16_bc60__testmultiplegenomes.RAST.CDS.1700)

122. Lysophospholipase L1 (2-acylglycerophosphoethanolamine, n-C16:0)
   1-Acyl-sn-glycero-3-phosphoethanolamine (n-C16:0) + Water -> sn-Glycero-3-phosphoethanolamine + proton + Hexadecanoate (n-C16:0)  (cytosol)
   Genes: (Aliivibrio_sp._A16_bc60__testmultiplegenomes.RAST.CDS.3079 or Aliivibrio_sp._A16_bc60__testmultiplegenomes.RAST.CDS.3039) or (Aliivibrio_sp._A16_bc60__testmultiplegenomes.RAST.CDS.1700 or Aliivibrio_sp._A16_bc60__testmultiplegenomes.RAST.CDS.523)

123. Lysophospholipase L1 (2-acylglycerophosphoethanolamine, n-C16:1)
   1-Acyl-sn-glycero-3-phosphoethanolamine (n-C16:1) + Water -> sn-Glycero-3-phosphoethanolamine + proton + Hexadecenoate (n-C16:1)  (cytosol)
   Genes: (Aliivibrio_sp._A16_bc60__testmultiplegenomes.RAST.CDS.3039 or Aliivibrio_sp._A16_bc60__testmultiplegenomes.RAST.CDS.3079) or (Aliivibrio_sp._A16_bc60__testmultiplegenomes.RAST.CDS.1700 or Aliivibrio_sp._A16_bc60__testmultiplegenomes.RAST.CDS.523)

124. Lysophospholipase L1 (2-acylglycerophosphoglycerol, n-C12:0)
   1-Acyl-sn-glycero-3-phosphoglycerol (n-C12:0) + Water -> laurate + Glycerophosphoglycerol + proton  (cytosol)
   Genes: (Aliivibrio_sp._A16_bc60__testmultiplegenomes.RAST.CDS.3079 or Aliivibrio_sp._A16_bc60__testmultiplegenomes.RAST.CDS.3039) or (Aliivibrio_sp._A16_bc60__testmultiplegenomes.RAST.CDS.523 or Aliivibrio_sp._A16_bc60__testmultiplegenomes.RAST.CDS.1700)

125. Glycerophosphodiester phosphodiesterase (Glycerophosphoglycerol), EC 3.1.4.46
   Glycerophosphoglycerol + Water -> Glycerol 3-phosphate + Glycerol + proton  (cytosol)
   Genes: Aliivibrio_sp._A16_bc60__testmultiplegenomes.RAST.CDS.2801

126. Lysophospholipase L1 (2-acylglycerophosphoglycerol, n-C14:0)
   1-Acyl-sn-glycero-3-phosphoglycerol (n-C14:0) + Water -> Glycerophosphoglycerol + proton + tetradecanoate (n-C14:0)  (cytosol)
   Genes: (Aliivibrio_sp._A16_bc60__testmultiplegenomes.RAST.CDS.3079 or Aliivibrio_sp._A16_bc60__testmultiplegenomes.RAST.CDS.3039) or (Aliivibrio_sp._A16_bc60__testmultiplegenomes.RAST.CDS.1700 or Aliivibrio_sp._A16_bc60__testmultiplegenomes.RAST.CDS.523)

127. Lysophospholipase L1 (2-acylglycerophosphoglycerol, n-C14:1)
   1-Acyl-sn-glycero-3-phosphoglycerol (n-C14:1) + Water -> Glycerophosphoglycerol + proton + tetradecenoate (n-C14:1)  (cytosol)
   Genes: (Aliivibrio_sp._A16_bc60__testmultiplegenomes.RAST.CDS.3079 or Aliivibrio_sp._A16_bc60__testmultiplegenomes.RAST.CDS.3039) or (Aliivibrio_sp._A16_bc60__testmultiplegenomes.RAST.CDS.1700 or Aliivibrio_sp._A16_bc60__testmultiplegenomes.RAST.CDS.523)

128. Lysophospholipase L1 (2-acylglycerophosphoglycerol, n-C16:0)
   1-Acyl-sn-glycero-3-phosphoglycerol (n-C16:0) + Water -> Glycerophosphoglycerol + proton + Hexadecanoate (n-C16:0)  (cytosol)
   Genes: (Aliivibrio_sp._A16_bc60__testmultiplegenomes.RAST.CDS.3079 or Aliivibrio_sp._A16_bc60__testmultiplegenomes.RAST.CDS.3039) or (Aliivibrio_sp._A16_bc60__testmultiplegenomes.RAST.CDS.523 or Aliivibrio_sp._A16_bc60__testmultiplegenomes.RAST.CDS.1700)

129. Lysophospholipase L1 (2-acylglycerophosphoglycerol, n-C16:1)
   1-Acyl-sn-glycero-3-phosphoglycerol (n-C16:1) + Water -> Glycerophosphoglycerol + proton + Hexadecenoate (n-C16:1)  (cytosol)
   Genes: (Aliivibrio_sp._A16_bc60__testmultiplegenomes.RAST.CDS.3039 or Aliivibrio_sp._A16_bc60__testmultiplegenomes.RAST.CDS.3079) or (Aliivibrio_sp._A16_bc60__testmultiplegenomes.RAST.CDS.523 or Aliivibrio_sp._A16_bc60__testmultiplegenomes.RAST.CDS.1700)

130. Lysophospholipase L1 (2-acylglycerophosphoglycerol, n-C18:0)
   1-Acyl-sn-glycero-3-phosphoglycerol (n-C18:0) + Water -> Glycerophosphoglycerol + proton + octadecanoate (n-C18:0)  (cytosol)
   Genes: (Aliivibrio_sp._A16_bc60__testmultiplegenomes.RAST.CDS.3039 or Aliivibrio_sp._A16_bc60__testmultiplegenomes.RAST.CDS.3079) or (Aliivibrio_sp._A16_bc60__testmultiplegenomes.RAST.CDS.523 or Aliivibrio_sp._A16_bc60__testmultiplegenomes.RAST.CDS.1700)

131. Lysophospholipase L1 (2-acylglycerophosphoglycerol, n-C18:1)
   1-Acyl-sn-glycero-3-phosphoglycerol (n-C18:1) + Water -> Glycerophosphoglycerol + proton + octadecenoate (n-C18:1)  (cytosol)
   Genes: (Aliivibrio_sp._A16_bc60__testmultiplegenomes.RAST.CDS.3079 or Aliivibrio_sp._A16_bc60__testmultiplegenomes.RAST.CDS.3039) or (Aliivibrio_sp._A16_bc60__testmultiplegenomes.RAST.CDS.523 or Aliivibrio_sp._A16_bc60__testmultiplegenomes.RAST.CDS.1700)

132. Lysophospholipase L2 (2-acylglycerophosphotidate, n-C12:0), EC 3.1.1.5
   2-dodecanoyl-sn-glycerol 3-phosphate + Water -> laurate + Glycerol 3-phosphate + 2 proton  (cytosol)
   Genes: (Aliivibrio_sp._A16_bc60__testmultiplegenomes.RAST.CDS.3079 or Aliivibrio_sp._A16_bc60__testmultiplegenomes.RAST.CDS.3039) or (Aliivibrio_sp._A16_bc60__testmultiplegenomes.RAST.CDS.1700 or Aliivibrio_sp._A16_bc60__testmultiplegenomes.RAST.CDS.523)

133. Lysophospholipase L2 (2-acylglycerophosphotidate, n-C14:0), EC 3.1.1.5
   2-tetradecanoyl-sn-glycerol 3-phosphate + Water -> Glycerol 3-phosphate + 2 proton + tetradecanoate (n-C14:0)  (cytosol)
   Genes: (Aliivibrio_sp._A16_bc60__testmultiplegenomes.RAST.CDS.3039 or Aliivibrio_sp._A16_bc60__testmultiplegenomes.RAST.CDS.3079) or (Aliivibrio_sp._A16_bc60__testmultiplegenomes.RAST.CDS.523 or Aliivibrio_sp._A16_bc60__testmultiplegenomes.RAST.CDS.1700)

134. Lysophospholipase L2 (2-acylglycerophosphotidate, n-C14:1), EC 3.1.1.5
   2-tetradec-7-enoyl-sn-glycerol 3-phosphate + Water -> Glycerol 3-phosphate + 2 proton + tetradecenoate (n-C14:1)  (cytosol)
   Genes: (Aliivibrio_sp._A16_bc60__testmultiplegenomes.RAST.CDS.3039 or Aliivibrio_sp._A16_bc60__testmultiplegenomes.RAST.CDS.3079) or (Aliivibrio_sp._A16_bc60__testmultiplegenomes.RAST.CDS.523 or Aliivibrio_sp._A16_bc60__testmultiplegenomes.RAST.CDS.1700)

135. Lysophospholipase L2 (2-acylglycerophosphotidate, n-C16:0), EC 3.1.1.5
   2-hexadecanoyl-sn-glycerol 3-phosphate + Water -> Glycerol 3-phosphate + 2 proton + Hexadecanoate (n-C16:0)  (cytosol)
   Genes: (Aliivibrio_sp._A16_bc60__testmultiplegenomes.RAST.CDS.3039 or Aliivibrio_sp._A16_bc60__testmultiplegenomes.RAST.CDS.3079) or (Aliivibrio_sp._A16_bc60__testmultiplegenomes.RAST.CDS.1700 or Aliivibrio_sp._A16_bc60__testmultiplegenomes.RAST.CDS.523)

136. Lysophospholipase L2 (2-acylglycerophosphotidate, n-C16:1)
   2-hexadec-9-enoyl-sn-glycerol 3-phosphate + Water -> Glycerol 3-phosphate + 2 proton + Hexadecenoate (n-C16:1)  (cytosol)
   Genes: (Aliivibrio_sp._A16_bc60__testmultiplegenomes.RAST.CDS.3079 or Aliivibrio_sp._A16_bc60__testmultiplegenomes.RAST.CDS.3039) or (Aliivibrio_sp._A16_bc60__testmultiplegenomes.RAST.CDS.523 or Aliivibrio_sp._A16_bc60__testmultiplegenomes.RAST.CDS.1700)

137. Lysophospholipase L2 (2-acylglycerophosphotidate, n-C18:1)
   2-octadec-11-enoyl-sn-glycerol 3-phosphate + Water -> Glycerol 3-phosphate + 2 proton + octadecenoate (n-C18:1)  (cytosol)
   Genes: (Aliivibrio_sp._A16_bc60__testmultiplegenomes.RAST.CDS.3039 or Aliivibrio_sp._A16_bc60__testmultiplegenomes.RAST.CDS.3079) or (Aliivibrio_sp._A16_bc60__testmultiplegenomes.RAST.CDS.523 or Aliivibrio_sp._A16_bc60__testmultiplegenomes.RAST.CDS.1700)

138. Lysophospholipase L2 (2-acylglycerophosphoethanolamine, n-C12:0)
   2-Acyl-sn-glycero-3-phosphoethanolamine (n-C12:0) + Water -> laurate + sn-Glycero-3-phosphoethanolamine + proton  (cytosol)
   Genes: (Aliivibrio_sp._A16_bc60__testmultiplegenomes.RAST.CDS.3039 or Aliivibrio_sp._A16_bc60__testmultiplegenomes.RAST.CDS.3079) or (Aliivibrio_sp._A16_bc60__testmultiplegenomes.RAST.CDS.523 or Aliivibrio_sp._A16_bc60__testmultiplegenomes.RAST.CDS.1700)

139. Lysophospholipase L2 (2-acylglycerophosphoethanolamine, n-C14:0)
   2-Acyl-sn-glycero-3-phosphoethanolamine (n-C14:0) + Water -> sn-Glycero-3-phosphoethanolamine + proton + tetradecanoate (n-C14:0)  (cytosol)
   Genes: (Aliivibrio_sp._A16_bc60__testmultiplegenomes.RAST.CDS.3079 or Aliivibrio_sp._A16_bc60__testmultiplegenomes.RAST.CDS.3039) or (Aliivibrio_sp._A16_bc60__testmultiplegenomes.RAST.CDS.1700 or Aliivibrio_sp._A16_bc60__testmultiplegenomes.RAST.CDS.523)

140. Lysophospholipase L2 (2-acylglycerophosphoethanolamine, n-C14:1)
   2-Acyl-sn-glycero-3-phosphoethanolamine (n-C14:1) + Water -> sn-Glycero-3-phosphoethanolamine + proton + tetradecenoate (n-C14:1)  (cytosol)
   Genes: (Aliivibrio_sp._A16_bc60__testmultiplegenomes.RAST.CDS.3039 or Aliivibrio_sp._A16_bc60__testmultiplegenomes.RAST.CDS.3079) or (Aliivibrio_sp._A16_bc60__testmultiplegenomes.RAST.CDS.1700 or Aliivibrio_sp._A16_bc60__testmultiplegenomes.RAST.CDS.523)

141. Lysophospholipase L2 (2-acylglycerophosphoethanolamine, n-C16:0), EC 3.1.1.5
   2-Acyl-sn-glycero-3-phosphoethanolamine (n-C16:0) + Water -> sn-Glycero-3-phosphoethanolamine + proton + Hexadecanoate (n-C16:0)  (cytosol)
   Genes: (Aliivibrio_sp._A16_bc60__testmultiplegenomes.RAST.CDS.3079 or Aliivibrio_sp._A16_bc60__testmultiplegenomes.RAST.CDS.3039) or (Aliivibrio_sp._A16_bc60__testmultiplegenomes.RAST.CDS.1700 or Aliivibrio_sp._A16_bc60__testmultiplegenomes.RAST.CDS.523)

142. Lysophospholipase L2 (2-acylglycerophosphoethanolamine, n-C16:1)
   2-Acyl-sn-glycero-3-phosphoethanolamine (n-C16:1) + Water -> sn-Glycero-3-phosphoethanolamine + proton + Hexadecenoate (n-C16:1)  (cytosol)
   Genes: (Aliivibrio_sp._A16_bc60__testmultiplegenomes.RAST.CDS.3079 or Aliivibrio_sp._A16_bc60__testmultiplegenomes.RAST.CDS.3039) or (Aliivibrio_sp._A16_bc60__testmultiplegenomes.RAST.CDS.1700 or Aliivibrio_sp._A16_bc60__testmultiplegenomes.RAST.CDS.523)

143. Lysophospholipase L2 (2-acylglycerophosphoethanolamine, n-C18:0), EC 3.1.1.5
   2-Acyl-sn-glycero-3-phosphoethanolamine (n-C18:0) + Water -> sn-Glycero-3-phosphoethanolamine + proton + octadecanoate (n-C18:0)  (cytosol)
   Genes: (Aliivibrio_sp._A16_bc60__testmultiplegenomes.RAST.CDS.3039 or Aliivibrio_sp._A16_bc60__testmultiplegenomes.RAST.CDS.3079) or (Aliivibrio_sp._A16_bc60__testmultiplegenomes.RAST.CDS.1700 or Aliivibrio_sp._A16_bc60__testmultiplegenomes.RAST.CDS.523)

144. Lysophospholipase L2 (2-acylglycerophosphoethanolamine, n-C18:1)
   2-Acyl-sn-glycero-3-phosphoethanolamine (n-C18:1) + Water -> sn-Glycero-3-phosphoethanolamine + proton + octadecenoate (n-C18:1)  (cytosol)
   Genes: (Aliivibrio_sp._A16_bc60__testmultiplegenomes.RAST.CDS.3079 or Aliivibrio_sp._A16_bc60__testmultiplegenomes.RAST.CDS.3039) or (Aliivibrio_sp._A16_bc60__testmultiplegenomes.RAST.CDS.523 or Aliivibrio_sp._A16_bc60__testmultiplegenomes.RAST.CDS.1700)

145. Lysophospholipase L2 (2-acylglycerophosphoglycerol, n-C12:0)
   2-Acyl-sn-glycero-3-phosphoglycerol (n-C12:0) + Water -> laurate + Glycerophosphoglycerol + proton  (cytosol)
   Genes: (Aliivibrio_sp._A16_bc60__testmultiplegenomes.RAST.CDS.3039 or Aliivibrio_sp._A16_bc60__testmultiplegenomes.RAST.CDS.3079) or (Aliivibrio_sp._A16_bc60__testmultiplegenomes.RAST.CDS.523 or Aliivibrio_sp._A16_bc60__testmultiplegenomes.RAST.CDS.1700)

146. Lysophospholipase L2 (2-acylglycerophosphoglycerol, n-C14:0)
   2-Acyl-sn-glycero-3-phosphoglycerol (n-C14:0) + Water -> Glycerophosphoglycerol + proton + tetradecanoate (n-C14:0)  (cytosol)
   Genes: (Aliivibrio_sp._A16_bc60__testmultiplegenomes.RAST.CDS.3079 or Aliivibrio_sp._A16_bc60__testmultiplegenomes.RAST.CDS.3039) or (Aliivibrio_sp._A16_bc60__testmultiplegenomes.RAST.CDS.1700 or Aliivibrio_sp._A16_bc60__testmultiplegenomes.RAST.CDS.523)

147. Lysophospholipase L2 (2-acylglycerophosphoglycerol, n-C14:1)
   2-Acyl-sn-glycero-3-phosphoglycerol (n-C14:1) + Water -> Glycerophosphoglycerol + proton + tetradecenoate (n-C14:1)  (cytosol)
   Genes: (Aliivibrio_sp._A16_bc60__testmultiplegenomes.RAST.CDS.3079 or Aliivibrio_sp._A16_bc60__testmultiplegenomes.RAST.CDS.3039) or (Aliivibrio_sp._A16_bc60__testmultiplegenomes.RAST.CDS.1700 or Aliivibrio_sp._A16_bc60__testmultiplegenomes.RAST.CDS.523)

148. Lysophospholipase L2 (2-acylglycerophosphoglycerol, n-C16:0)
   2-Acyl-sn-glycero-3-phosphoglycerol (n-C16:0) + Water -> Glycerophosphoglycerol + proton + Hexadecanoate (n-C16:0)  (cytosol)
   Genes: (Aliivibrio_sp._A16_bc60__testmultiplegenomes.RAST.CDS.3039 or Aliivibrio_sp._A16_bc60__testmultiplegenomes.RAST.CDS.3079) or (Aliivibrio_sp._A16_bc60__testmultiplegenomes.RAST.CDS.1700 or Aliivibrio_sp._A16_bc60__testmultiplegenomes.RAST.CDS.523)

149. Lysophospholipase L2 (2-acylglycerophosphoglycerol, n-C16:1)
   2-Acyl-sn-glycero-3-phosphoglycerol (n-C16:1) + Water -> Glycerophosphoglycerol + proton + Hexadecenoate (n-C16:1)  (cytosol)
   Genes: (Aliivibrio_sp._A16_bc60__testmultiplegenomes.RAST.CDS.3039 or Aliivibrio_sp._A16_bc60__testmultiplegenomes.RAST.CDS.3079) or (Aliivibrio_sp._A16_bc60__testmultiplegenomes.RAST.CDS.1700 or Aliivibrio_sp._A16_bc60__testmultiplegenomes.RAST.CDS.523)

150. Lysophospholipase L2 (2-acylglycerophosphoglycerol, n-C18:0)
   2-Acyl-sn-glycero-3-phosphoglycerol (n-C18:0) + Water -> Glycerophosphoglycerol + proton + octadecanoate (n-C18:0)  (cytosol)
   Genes: (Aliivibrio_sp._A16_bc60__testmultiplegenomes.RAST.CDS.3079 or Aliivibrio_sp._A16_bc60__testmultiplegenomes.RAST.CDS.3039) or (Aliivibrio_sp._A16_bc60__testmultiplegenomes.RAST.CDS.523 or Aliivibrio_sp._A16_bc60__testmultiplegenomes.RAST.CDS.1700)

151. Lysophospholipase L2 (2-acylglycerophosphoglycerol, n-C18:1)
   2-Acyl-sn-glycero-3-phosphoglycerol (n-C18:1) + Water -> Glycerophosphoglycerol + proton + octadecenoate (n-C18:1)  (cytosol)
   Genes: (Aliivibrio_sp._A16_bc60__testmultiplegenomes.RAST.CDS.3039 or Aliivibrio_sp._A16_bc60__testmultiplegenomes.RAST.CDS.3079) or (Aliivibrio_sp._A16_bc60__testmultiplegenomes.RAST.CDS.523 or Aliivibrio_sp._A16_bc60__testmultiplegenomes.RAST.CDS.1700)

152. Malonyl-ACP synthase
   Acetoacetyl-ACP + Carbon dioxide + Coenzyme A -> Acetyl-CoA + proton + Malonyl-[acyl-carrier protein]  (cytosol)
   Genes: Aliivibrio_sp._A16_bc60__testmultiplegenomes.RAST.CDS.2517

Subsystem: Glycerophospholipid metabolism